One subsystem of pcSecKmarx_NG (edkerk/pcSecYeastSpecies), a genome-scale metabolic model of an organism or community that the file does not name: 21501 reactions and 269 genes (part 66 of 104).
The model file names no subsystems; reactions are grouped by the subsystem or pathway that their identifiers have in BiGG, VMH, KEGG or MetaCyc, so a group may be only a fragment of its pathway.

reaction | equation | compartment | EC | gene rule | PMID
r_1466_3_fwd_complex_formation | KLMA_60338_folding [cell envelope] -> r 1466 3 fwd complex [cytoplasm] | several | - | - | -
r_1466_3_rvs_complex_formation | KLMA_60338_folding [cell envelope] -> r 1466 3 rvs complex [cytoplasm] | several | - | - | -
Importing KLMA_60357 into m | KLMA 60357 peptide [cytoplasm] -> KLMA 60357 peptide [mitochondrion] | several | - | - | -
export KLMA_60357 subunit from m | KLMA 60357 subunit [mitochondrion] -> KLMA 60357 subunit [cytoplasm] | several | - | - | -
KLMA_60361 Signal peptidase | H2O [cytoplasm] + KLMA 60361 translocate 3 [cytoplasm] -> KLMA_60361 [endoplasmic reticulum] + KLMA_60361_sp [endoplasmic reticulum] | several | - | - | -
KLMA_60361_ERNG_NG_OSTC_complex ER N-glycosylation | 3 Glucose(3)Mannose(9)GlucoseNAc(2)-PP-dolichol [endoplasmic reticulum] + KLMA_60361 [endoplasmic reticulum] -> 3 dolichyl phosphate[endoplasmic reticulum] + KLMA_60361_G3M9 [endoplasmic reticulum] | several | - | - | -
KLMA_60361_export sp to cytosol | KLMA_60361_sp [endoplasmic reticulum] -> KLMA 60361 sp [cytoplasm] | several | - | - | -
KLMA_60361_M9_Survaliancecplx formation of misfoled protein_Yos9p_Hrd1p_Hrd3p | 8 Ubiquitin for Transfer [cytoplasm] + KLMA_60361_M9_misf_G5 [endoplasmic reticulum] -> 8 Ubiquitin [cytoplasm] + KLMA 60361 M9 misf G6 [cytoplasm] | several | - | - | -
KLMA 60361 M9 ERAD sec Dsk2p Rad23p Png1p Uba1p complex | KLMA 60361 M9 misf G6 [cytoplasm] -> 6 N-acetyl-alpha-D-glucosamine 1-phosphate [cytoplasm] + 21 D-mannose [endoplasmic reticulum] + KLMA 60361 misfolding [cytoplasm] | several | - | - | -
KLMA 60361 M8 GNG M3GNA4G2S2 mature LDSV Arf1p Sec3p Sec5p Sec6p Sec8p Sec10p Sec15p Exo70p Exo84p Sec4p Chc1p Clc1p | H2O [cytoplasm] + GTP [cytoplasm] + KLMA 60361 M8 GNG M3GNA4G2S2 mature[Golgi] [Golgi] -> H+ [cytoplasm] + phosphate [cytoplasm] + GDP [cytoplasm] + KLMA_60361_folding [cell envelope] | several | - | - | -
r_1349_complex_formation | KLMA_60361_folding [cell envelope] -> r 1349 complex [cytoplasm] | several | - | - | -
sec_Gup1p_complex_formation | KLMA_60361_folding [cell envelope] -> sec_Gup1p_complex [endoplasmic reticulum membrane] | several | - | - | -
KLMA_60370 Signal peptidase | H2O [cytoplasm] + KLMA 60370 translocate 3 [cytoplasm] -> KLMA_60370 [endoplasmic reticulum] + KLMA_60370_sp [endoplasmic reticulum] | several | - | - | -
KLMA_60370_export sp to cytosol | KLMA_60370_sp [endoplasmic reticulum] -> KLMA 60370 sp [cytoplasm] | several | - | - | -
KLMA_60370_Survaliancecplx formation of misfoled protein_Yos9p_Hrd1p_Hrd3p | 8 Ubiquitin for Transfer [cytoplasm] + KLMA_60370_misf_G5 [endoplasmic reticulum] -> 8 Ubiquitin [cytoplasm] + KLMA 60370 misf G6 [cytoplasm] | several | - | - | -
KLMA 60370 mature LDSV Arf1p Sec3p Sec5p Sec6p Sec8p Sec10p Sec15p Exo70p Exo84p Sec4p Chc1p Clc1p | H2O [cytoplasm] + GTP [cytoplasm] + KLMA 60370 mature[Golgi] [Golgi] -> H+ [cytoplasm] + phosphate [cytoplasm] + GDP [cytoplasm] + KLMA_60370_folding [cell envelope] | several | - | - | -
r_1388_fwd_complex_formation | KLMA_60370_folding [cell envelope] -> r 1388 fwd complex [cytoplasm] | several | - | - | -
r_1388_rvs_complex_formation | KLMA_60370_folding [cell envelope] -> r 1388 rvs complex [cytoplasm] | several | - | - | -
Importing KLMA_60393 into m | KLMA 60393 peptide [cytoplasm] -> KLMA 60393 peptide [mitochondrion] | several | - | - | -
export KLMA_60393 subunit from m | KLMA 60393 subunit [mitochondrion] -> KLMA 60393 subunit [cytoplasm] | several | - | - | -
Importing KLMA_60401 into p | KLMA 60401 peptide [cytoplasm] -> KLMA 60401 peptide [peroxisome] | several | - | - | -
export KLMA_60401 subunit from p | KLMA 60401 subunit [peroxisome] -> KLMA 60401 subunit [cytoplasm] | several | - | - | -
KLMA_60414 Signal peptidase | H2O [cytoplasm] + KLMA 60414 translocate 3 [cytoplasm] -> KLMA_60414 [endoplasmic reticulum] + KLMA_60414_sp [endoplasmic reticulum] | several | - | - | -
KLMA_60414_export sp to cytosol | KLMA_60414_sp [endoplasmic reticulum] -> KLMA 60414 sp [cytoplasm] | several | - | - | -
KLMA_60414_Survaliancecplx formation of misfoled protein_Yos9p_Hrd1p_Hrd3p | 8 Ubiquitin for Transfer [cytoplasm] + KLMA_60414_misf_G5 [endoplasmic reticulum] -> 8 Ubiquitin [cytoplasm] + KLMA 60414 misf G6 [cytoplasm] | several | - | - | -
KLMA 60414 mature LDSV Arf1p Sec3p Sec5p Sec6p Sec8p Sec10p Sec15p Exo70p Exo84p Sec4p Chc1p Clc1p | H2O [cytoplasm] + GTP [cytoplasm] + KLMA 60414 mature[Golgi] [Golgi] -> H+ [cytoplasm] + phosphate [cytoplasm] + GDP [cytoplasm] + KLMA_60414_folding [cell envelope] | several | - | - | -
r_1310_2_fwd_complex_formation | KLMA_60414_folding [cell envelope] -> r 1310 2 fwd complex [cytoplasm] | several | - | - | -
r_1310_2_rvs_complex_formation | KLMA_60414_folding [cell envelope] -> r 1310 2 rvs complex [cytoplasm] | several | - | - | -
r_1360_2_fwd_complex_formation | KLMA_60414_folding [cell envelope] -> r 1360 2 fwd complex [cytoplasm] | several | - | - | -
r_1360_2_rvs_complex_formation | KLMA_60414_folding [cell envelope] -> r 1360 2 rvs complex [cytoplasm] | several | - | - | -
r_1478_3_fwd_complex_formation | KLMA_60414_folding [cell envelope] -> r 1478 3 fwd complex [cytoplasm] | several | - | - | -
r_1478_3_rvs_complex_formation | KLMA_60414_folding [cell envelope] -> r 1478 3 rvs complex [cytoplasm] | several | - | - | -
KLMA_60417 Signal peptidase | H2O [cytoplasm] + KLMA 60417 translocate 3 [cytoplasm] -> KLMA_60417 [endoplasmic reticulum] + KLMA_60417_sp [endoplasmic reticulum] | several | - | - | -
KLMA_60417_ERNG_NG_OSTC_complex ER N-glycosylation | Glucose(3)Mannose(9)GlucoseNAc(2)-PP-dolichol [endoplasmic reticulum] + KLMA_60417 [endoplasmic reticulum] -> dolichyl phosphate[endoplasmic reticulum] + KLMA_60417_G3M9 [endoplasmic reticulum] | several | - | - | -
KLMA_60417_export sp to cytosol | KLMA_60417_sp [endoplasmic reticulum] -> KLMA 60417 sp [cytoplasm] | several | - | - | -
KLMA_60417_M9_Survaliancecplx formation of misfoled protein_Yos9p_Hrd1p_Hrd3p | 8 Ubiquitin for Transfer [cytoplasm] + KLMA_60417_M9_misf_G5 [endoplasmic reticulum] -> 8 Ubiquitin [cytoplasm] + KLMA 60417 M9 misf G6 [cytoplasm] | several | - | - | -
KLMA 60417 M9 ERAD sec Dsk2p Rad23p Png1p Uba1p complex | KLMA 60417 M9 misf G6 [cytoplasm] -> 2 N-acetyl-alpha-D-glucosamine 1-phosphate [cytoplasm] + 7 D-mannose [endoplasmic reticulum] + KLMA 60417 misfolding [cytoplasm] | several | - | - | -
KLMA 60417 M8 GNG M3GNA4G2S2 mature GLER COPI formation Arf1p Gea1p Gea2p Rer1p Erd2p Cop1p Sec26p Sec27p Sec21p Ret2p Sec28p Ret3p | 2 H2O [cytoplasm] + 2 GTP [cytoplasm] + KLMA 60417 M8 GNG M3GNA4G2S2 mature[Golgi] [Golgi] -> 2 H+ [cytoplasm] + 2 phosphate [cytoplasm] + 2 GDP [cytoplasm] + KLMA 60417 M8 GNG M3GNA4G2S2 mature COPI G1 [cytoplasm] | several | - | - | -
KLMA 60417 M8 GNG M3GNA4G2S2 mature GLER COPI uncoating and fission Rer1p Ret2p Cop1p Sec27p Sec21p Bet1p | KLMA 60417 M8 GNG M3GNA4G2S2 mature COPI G1 [cytoplasm] -> KLMA_60417_mature [endoplasmic reticulum] | several | - | - | -
KLMA_60419_Post_translation_PSTB_sec_Get1_Get2_complex | KLMA 60419 translocate 2 [cytoplasm] -> KLMA_60419 [endoplasmic reticulum] | several | - | - | -
KLMA 60419 GPI G6 OG M1 M9 ERADM sec Sbh1p Sss1p Ssh1p Cdc48p Ubx2p Ufd1p Npl4p complex | 8 Ubiquitin for Transfer [cytoplasm] + KLMA_60419_GPI_G6_OG_M1_M9_misf_G5 [endoplasmic reticulum] -> 8 Ubiquitin [cytoplasm] + KLMA 60419 GPI G6 OG M1 M9 misf G6 [cytoplasm] | several | - | - | -
KLMA 60419 GPI G6 OG M1 M9 ERAD sec Dsk2p Rad23p Png1p Uba1p complex | KLMA 60419 GPI G6 OG M1 M9 misf G6 [cytoplasm] -> 18 N-acetyl-alpha-D-glucosamine 1-phosphate [cytoplasm] + 64 D-mannose [endoplasmic reticulum] + KLMA 60419 misfolding [cytoplasm] | several | - | - | -
KLMA 60419 GPI G6 OG M1 M8 GNG M3GNA4G2S2 GOG G2 mature GLER COPI formation Arf1p Gea1p Gea2p Rer1p Erd2p Cop1p Sec26p Sec27p Sec21p Ret2p Sec28p Ret3p | 2 H2O [cytoplasm] + 2 GTP [cytoplasm] + KLMA 60419 GPI G6 OG M1 M8 GNG M3GNA4G2S2 GOG G2 mature[Golgi] [Golgi] -> 2 H+ [cytoplasm] + 2 phosphate [cytoplasm] + 2 GDP [cytoplasm] + KLMA 60419 GPI G6 OG M1 M8 GNG M3GNA4G2S2 GOG G2 mature COPI G1 [cytoplasm] | several | - | - | -
KLMA 60419 GPI G6 OG M1 M8 GNG M3GNA4G2S2 GOG G2 mature GLER COPI uncoating and fission Rer1p Ret2p Cop1p Sec27p Sec21p Bet1p | KLMA 60419 GPI G6 OG M1 M8 GNG M3GNA4G2S2 GOG G2 mature COPI G1 [cytoplasm] -> KLMA_60419_mature [endoplasmic reticulum] | several | - | - | -
KLMA_60420_Post_translation_PSTA_sec_BIP_NEFS_complex | 12 ATP [cytoplasm] + 12 H2O [cytoplasm] + KLMA 60420 translocate 3 [cytoplasm] -> 12 H+ [cytoplasm] + 12 ADP [cytoplasm] + 12 phosphate [cytoplasm] + KLMA_60420 [endoplasmic reticulum] | several | - | - | -
KLMA_60420_DSB_Survaliancecplx formation of misfoled protein_Yos9p_Hrd1p_Hrd3p | 8 Ubiquitin for Transfer [cytoplasm] + KLMA_60420_DSB_misf_G5 [endoplasmic reticulum] -> 8 Ubiquitin [cytoplasm] + KLMA 60420 DSB misf G6 [cytoplasm] | several | - | - | -
KLMA 60420 DSB mature transportFromGolgiToOthercompartment | KLMA 60420 DSB mature[Golgi] [Golgi] -> KLMA 60420 folding [mitochondrion] | several | - | - | -
r_0034_fwd_complex_formation | KLMA 60420 folding [mitochondrion] -> r 0034 fwd complex [cytoplasm] | several | - | - | -
r_0034_rvs_complex_formation | KLMA 60420 folding [mitochondrion] -> r 0034 rvs complex [cytoplasm] | several | - | - | -
r_0169_3_complex_formation | KLMA 60420 folding [mitochondrion] -> r 0169 3 complex [cytoplasm] | several | - | - | -
r_0170_3_complex_formation | KLMA 60420 folding [mitochondrion] -> r 0170 3 complex [cytoplasm] | several | - | - | -
r_0607_complex_formation | KLMA 60420 folding [mitochondrion] -> r 0607 complex [cytoplasm] | several | - | - | -
r_0608_complex_formation | KLMA 60420 folding [mitochondrion] -> r 0608 complex [cytoplasm] | several | - | - | -
KLMA_60426 Signal peptidase | H2O [cytoplasm] + KLMA 60426 translocate 3 [cytoplasm] -> KLMA_60426 [endoplasmic reticulum] + KLMA_60426_sp [endoplasmic reticulum] | several | - | - | -
KLMA_60426_ERNG_NG_OSTC_complex ER N-glycosylation | 3 Glucose(3)Mannose(9)GlucoseNAc(2)-PP-dolichol [endoplasmic reticulum] + KLMA_60426 [endoplasmic reticulum] -> 3 dolichyl phosphate[endoplasmic reticulum] + KLMA_60426_G3M9 [endoplasmic reticulum] | several | - | - | -
KLMA_60426_export sp to cytosol | KLMA_60426_sp [endoplasmic reticulum] -> KLMA 60426 sp [cytoplasm] | several | - | - | -
KLMA 60426 M9 ERADM sec Sbh1p Sss1p Ssh1p Cdc48p Ubx2p Ufd1p Npl4p complex | 8 Ubiquitin for Transfer [cytoplasm] + KLMA_60426_M9_misf_G5 [endoplasmic reticulum] -> 8 Ubiquitin [cytoplasm] + KLMA 60426 M9 misf G6 [cytoplasm] | several | - | - | -
KLMA 60426 M9 ERAD sec Dsk2p Rad23p Png1p Uba1p complex | KLMA 60426 M9 misf G6 [cytoplasm] -> 6 N-acetyl-alpha-D-glucosamine 1-phosphate [cytoplasm] + 21 D-mannose [endoplasmic reticulum] + KLMA 60426 misfolding [cytoplasm] | several | - | - | -
KLMA 60426 M8 GNG M3GNA4G2S2 mature GLER COPI formation Arf1p Gea1p Gea2p Rer1p Erd2p Cop1p Sec26p Sec27p Sec21p Ret2p Sec28p Ret3p | 2 H2O [cytoplasm] + 2 GTP [cytoplasm] + KLMA 60426 M8 GNG M3GNA4G2S2 mature[Golgi] [Golgi] -> 2 H+ [cytoplasm] + 2 phosphate [cytoplasm] + 2 GDP [cytoplasm] + KLMA 60426 M8 GNG M3GNA4G2S2 mature COPI G1 [cytoplasm] | several | - | - | -
KLMA 60426 M8 GNG M3GNA4G2S2 mature GLER COPI uncoating and fission Rer1p Ret2p Cop1p Sec27p Sec21p Bet1p | KLMA 60426 M8 GNG M3GNA4G2S2 mature COPI G1 [cytoplasm] -> KLMA_60426_mature [endoplasmic reticulum] | several | - | - | -
KLMA_60455 Signal peptidase | H2O [cytoplasm] + KLMA 60455 translocate 3 [cytoplasm] -> KLMA_60455 [endoplasmic reticulum] + KLMA_60455_sp [endoplasmic reticulum] | several | - | - | -
KLMA_60455_OG_EROG_Pmt2p_Pmt5p_Pmt1p_Pmt6p_Pmt4p_Pmt3p_complex ER O-glycosylation | 2 dolichyl D-mannosyl phosphate [endoplasmic reticulum] + KLMA_60455 [endoplasmic reticulum] -> 2 dolichyl phosphate[endoplasmic reticulum] + KLMA_60455_OG_M1 [endoplasmic reticulum] | several | - | - | -
KLMA_60455_OG_M1_ERNG_NG_OSTC_complex ER N-glycosylation | 6 Glucose(3)Mannose(9)GlucoseNAc(2)-PP-dolichol [endoplasmic reticulum] + KLMA_60455_OG_M1 [endoplasmic reticulum] -> 6 dolichyl phosphate[endoplasmic reticulum] + KLMA_60455_OG_M1_G3M9 [endoplasmic reticulum] | several | - | - | -
KLMA_60455_export sp to cytosol | KLMA_60455_sp [endoplasmic reticulum] -> KLMA 60455 sp [cytoplasm] | several | - | - | -
KLMA 60455 OG M1 M9 ERADM sec Sbh1p Sss1p Ssh1p Cdc48p Ubx2p Ufd1p Npl4p complex | 8 Ubiquitin for Transfer [cytoplasm] + KLMA_60455_OG_M1_M9_misf_G5 [endoplasmic reticulum] -> 8 Ubiquitin [cytoplasm] + KLMA 60455 OG M1 M9 misf G6 [cytoplasm] | several | - | - | -
KLMA 60455 OG M1 M9 ERAD sec Dsk2p Rad23p Png1p Uba1p complex | KLMA 60455 OG M1 M9 misf G6 [cytoplasm] -> 12 N-acetyl-alpha-D-glucosamine 1-phosphate [cytoplasm] + 44 D-mannose [endoplasmic reticulum] + KLMA 60455 misfolding [cytoplasm] | several | - | - | -
KLMA 60455 OG M1 M8 GNG M3GNA4G2S2 GOG G2 mature GLER COPI formation Arf1p Gea1p Gea2p Rer1p Erd2p Cop1p Sec26p Sec27p Sec21p Ret2p Sec28p Ret3p | 2 H2O [cytoplasm] + 2 GTP [cytoplasm] + KLMA 60455 OG M1 M8 GNG M3GNA4G2S2 GOG G2 mature[Golgi] [Golgi] -> 2 H+ [cytoplasm] + 2 phosphate [cytoplasm] + 2 GDP [cytoplasm] + KLMA 60455 OG M1 M8 GNG M3GNA4G2S2 GOG G2 mature COPI G1 [cytoplasm] | several | - | - | -
KLMA 60455 OG M1 M8 GNG M3GNA4G2S2 GOG G2 mature GLER COPI uncoating and fission Rer1p Ret2p Cop1p Sec27p Sec21p Bet1p | KLMA 60455 OG M1 M8 GNG M3GNA4G2S2 GOG G2 mature COPI G1 [cytoplasm] -> KLMA_60455_mature [endoplasmic reticulum] | several | - | - | -
KLMA_60457 Signal peptidase | H2O [cytoplasm] + KLMA 60457 translocate 3 [cytoplasm] -> KLMA_60457 [endoplasmic reticulum] + KLMA_60457_sp [endoplasmic reticulum] | several | - | - | -
KLMA_60457_export sp to cytosol | KLMA_60457_sp [endoplasmic reticulum] -> KLMA 60457 sp [cytoplasm] | several | - | - | -
KLMA_60457_Survaliancecplx formation of misfoled protein_Yos9p_Hrd1p_Hrd3p | 8 Ubiquitin for Transfer [cytoplasm] + KLMA_60457_misf_G5 [endoplasmic reticulum] -> 8 Ubiquitin [cytoplasm] + KLMA 60457 misf G6 [cytoplasm] | several | - | - | -
KLMA 60457 mature GLER COPI formation Arf1p Gea1p Gea2p Rer1p Erd2p Cop1p Sec26p Sec27p Sec21p Ret2p Sec28p Ret3p | 2 H2O [cytoplasm] + 2 GTP [cytoplasm] + KLMA 60457 mature[Golgi] [Golgi] -> 2 H+ [cytoplasm] + 2 phosphate [cytoplasm] + 2 GDP [cytoplasm] + KLMA 60457 mature COPI G1 [cytoplasm] | several | - | - | -
KLMA 60457 mature GLER COPI uncoating and fission Rer1p Ret2p Cop1p Sec27p Sec21p Bet1p | KLMA 60457 mature COPI G1 [cytoplasm] -> KLMA_60457_mature [endoplasmic reticulum] | several | - | - | -
KLMA_60457_mature_GLER3_final demand | KLMA_60457_mature [endoplasmic reticulum] -> KLMA_60457_folding [endoplasmic reticulum membrane] | several | - | - | -
r_0324_complex_formation | KLMA_60457_folding [endoplasmic reticulum membrane] -> r 0324 complex [cytoplasm] | several | - | - | -
Importing KLMA_60462 into m | KLMA 60462 peptide [cytoplasm] -> KLMA 60462 peptide [mitochondrion] | several | - | - | -
export KLMA_60462 subunit from m | KLMA 60462 subunit [mitochondrion] -> KLMA 60462 subunit [cytoplasm] | several | - | - | -
KLMA_60465_Post_translation_PSTA_sec_BIP_NEFS_complex | 21 ATP [cytoplasm] + 21 H2O [cytoplasm] + KLMA 60465 translocate 3 [cytoplasm] -> 21 H+ [cytoplasm] + 21 ADP [cytoplasm] + 21 phosphate [cytoplasm] + KLMA_60465 [endoplasmic reticulum] | several | - | - | -
KLMA_60465_Survaliancecplx formation of misfoled protein_Yos9p_Hrd1p_Hrd3p | 8 Ubiquitin for Transfer [cytoplasm] + KLMA_60465_misf_G5 [endoplasmic reticulum] -> 8 Ubiquitin [cytoplasm] + KLMA 60465 misf G6 [cytoplasm] | several | - | - | -
KLMA 60465 mature LDSV Arf1p Sec3p Sec5p Sec6p Sec8p Sec10p Sec15p Exo70p Exo84p Sec4p Chc1p Clc1p | H2O [cytoplasm] + GTP [cytoplasm] + KLMA 60465 mature[Golgi] [Golgi] -> H+ [cytoplasm] + phosphate [cytoplasm] + GDP [cytoplasm] + KLMA_60465_folding [cell envelope] | several | - | - | -
r_1384_3_complex_formation | KLMA_60465_folding [cell envelope] -> r 1384 3 complex [cytoplasm] | several | - | - | -
Importing KLMA_60482 into m | KLMA 60482 peptide [cytoplasm] -> KLMA 60482 peptide [mitochondrion] | several | - | - | -
export KLMA_60482 subunit from m | KLMA 60482 subunit [mitochondrion] -> KLMA 60482 subunit [cytoplasm] | several | - | - | -
Importing KLMA_60493 into n | KLMA 60493 peptide [cytoplasm] -> KLMA 60493 peptide [nucleus] | several | - | - | -
export KLMA_60493 subunit from n | KLMA 60493 subunit [nucleus] -> KLMA 60493 subunit [cytoplasm] | several | - | - | -
KLMA_60506_Post_translation_PSTA_sec_BIP_NEFS_complex | 9 ATP [cytoplasm] + 9 H2O [cytoplasm] + KLMA 60506 translocate 3 [cytoplasm] -> 9 H+ [cytoplasm] + 9 ADP [cytoplasm] + 9 phosphate [cytoplasm] + KLMA_60506 [endoplasmic reticulum] | several | - | - | -
KLMA_60506_ERADM_sec_Sbh1p_Sss1p_Ssh1p_Cdc48p_Ubx2p_Ufd1p_Npl4p_complex | 8 Ubiquitin for Transfer [cytoplasm] + KLMA_60506_misf_G5 [endoplasmic reticulum] -> 8 Ubiquitin [cytoplasm] + KLMA 60506 misf G6 [cytoplasm] | several | - | - | -
KLMA 60506 mature GLER COPI formation Arf1p Gea1p Gea2p Rer1p Erd2p Cop1p Sec26p Sec27p Sec21p Ret2p Sec28p Ret3p | 2 H2O [cytoplasm] + 2 GTP [cytoplasm] + KLMA 60506 mature[Golgi] [Golgi] -> 2 H+ [cytoplasm] + 2 phosphate [cytoplasm] + 2 GDP [cytoplasm] + KLMA 60506 mature COPI G1 [cytoplasm] | several | - | - | -
KLMA 60506 mature GLER COPI uncoating and fission Rer1p Ret2p Cop1p Sec27p Sec21p Bet1p | KLMA 60506 mature COPI G1 [cytoplasm] -> KLMA_60506_mature [endoplasmic reticulum] | several | - | - | -
KLMA_60507_Post_translation_PSTA_sec_BIP_NEFS_complex | 20 ATP [cytoplasm] + 20 H2O [cytoplasm] + KLMA 60507 translocate 3 [cytoplasm] -> 20 H+ [cytoplasm] + 20 ADP [cytoplasm] + 20 phosphate [cytoplasm] + KLMA_60507 [endoplasmic reticulum] | several | - | - | -
KLMA_60507_Survaliancecplx formation of misfoled protein_Yos9p_Hrd1p_Hrd3p | 8 Ubiquitin for Transfer [cytoplasm] + KLMA_60507_misf_G5 [endoplasmic reticulum] -> 8 Ubiquitin [cytoplasm] + KLMA 60507 misf G6 [cytoplasm] | several | - | - | -
KLMA 60507 mature LDSV Arf1p Sec3p Sec5p Sec6p Sec8p Sec10p Sec15p Exo70p Exo84p Sec4p Chc1p Clc1p | H2O [cytoplasm] + GTP [cytoplasm] + KLMA 60507 mature[Golgi] [Golgi] -> H+ [cytoplasm] + phosphate [cytoplasm] + GDP [cytoplasm] + KLMA_60507_folding [cell envelope] | several | - | - | -
r_1321_21_fwd_complex_formation | KLMA_60507_folding [cell envelope] -> r 1321 21 fwd complex [cytoplasm] | several | - | - | -
r_1321_21_rvs_complex_formation | KLMA_60507_folding [cell envelope] -> r 1321 21 rvs complex [cytoplasm] | several | - | - | -
r_1323_21_fwd_complex_formation | KLMA_60507_folding [cell envelope] -> r 1323 21 fwd complex [cytoplasm] | several | - | - | -
r_1323_21_rvs_complex_formation | KLMA_60507_folding [cell envelope] -> r 1323 21 rvs complex [cytoplasm] | several | - | - | -
r_1324_21_fwd_complex_formation | KLMA_60507_folding [cell envelope] -> r 1324 21 fwd complex [cytoplasm] | several | - | - | -
r_1324_21_rvs_complex_formation | KLMA_60507_folding [cell envelope] -> r 1324 21 rvs complex [cytoplasm] | several | - | - | -
r_1326_14_fwd_complex_formation | KLMA_60507_folding [cell envelope] -> r 1326 14 fwd complex [cytoplasm] | several | - | - | -
r_1326_14_rvs_complex_formation | KLMA_60507_folding [cell envelope] -> r 1326 14 rvs complex [cytoplasm] | several | - | - | -
r_1331_21_fwd_complex_formation | KLMA_60507_folding [cell envelope] -> r 1331 21 fwd complex [cytoplasm] | several | - | - | -
r_1331_21_rvs_complex_formation | KLMA_60507_folding [cell envelope] -> r 1331 21 rvs complex [cytoplasm] | several | - | - | -
r_1334_21_fwd_complex_formation | KLMA_60507_folding [cell envelope] -> r 1334 21 fwd complex [cytoplasm] | several | - | - | -
r_1334_21_rvs_complex_formation | KLMA_60507_folding [cell envelope] -> r 1334 21 rvs complex [cytoplasm] | several | - | - | -
r_1335_21_fwd_complex_formation | KLMA_60507_folding [cell envelope] -> r 1335 21 fwd complex [cytoplasm] | several | - | - | -
r_1335_21_rvs_complex_formation | KLMA_60507_folding [cell envelope] -> r 1335 21 rvs complex [cytoplasm] | several | - | - | -
r_1336_21_fwd_complex_formation | KLMA_60507_folding [cell envelope] -> r 1336 21 fwd complex [cytoplasm] | several | - | - | -
r_1336_21_rvs_complex_formation | KLMA_60507_folding [cell envelope] -> r 1336 21 rvs complex [cytoplasm] | several | - | - | -
r_1337_21_fwd_complex_formation | KLMA_60507_folding [cell envelope] -> r 1337 21 fwd complex [cytoplasm] | several | - | - | -
r_1337_21_rvs_complex_formation | KLMA_60507_folding [cell envelope] -> r 1337 21 rvs complex [cytoplasm] | several | - | - | -
r_1338_21_fwd_complex_formation | KLMA_60507_folding [cell envelope] -> r 1338 21 fwd complex [cytoplasm] | several | - | - | -
r_1338_21_rvs_complex_formation | KLMA_60507_folding [cell envelope] -> r 1338 21 rvs complex [cytoplasm] | several | - | - | -
r_1339_21_fwd_complex_formation | KLMA_60507_folding [cell envelope] -> r 1339 21 fwd complex [cytoplasm] | several | - | - | -
r_1339_21_rvs_complex_formation | KLMA_60507_folding [cell envelope] -> r 1339 21 rvs complex [cytoplasm] | several | - | - | -
r_1343_21_fwd_complex_formation | KLMA_60507_folding [cell envelope] -> r 1343 21 fwd complex [cytoplasm] | several | - | - | -
r_1343_21_rvs_complex_formation | KLMA_60507_folding [cell envelope] -> r 1343 21 rvs complex [cytoplasm] | several | - | - | -
r_1344_21_fwd_complex_formation | KLMA_60507_folding [cell envelope] -> r 1344 21 fwd complex [cytoplasm] | several | - | - | -
r_1344_21_rvs_complex_formation | KLMA_60507_folding [cell envelope] -> r 1344 21 rvs complex [cytoplasm] | several | - | - | -
r_1350_21_fwd_complex_formation | KLMA_60507_folding [cell envelope] -> r 1350 21 fwd complex [cytoplasm] | several | - | - | -
r_1350_21_rvs_complex_formation | KLMA_60507_folding [cell envelope] -> r 1350 21 rvs complex [cytoplasm] | several | - | - | -
r_1355_21_fwd_complex_formation | KLMA_60507_folding [cell envelope] -> r 1355 21 fwd complex [cytoplasm] | several | - | - | -
r_1355_21_rvs_complex_formation | KLMA_60507_folding [cell envelope] -> r 1355 21 rvs complex [cytoplasm] | several | - | - | -
r_1380_19_fwd_complex_formation | KLMA_60507_folding [cell envelope] -> r 1380 19 fwd complex [cytoplasm] | several | - | - | -
r_1380_19_rvs_complex_formation | KLMA_60507_folding [cell envelope] -> r 1380 19 rvs complex [cytoplasm] | several | - | - | -
r_1381_19_fwd_complex_formation | KLMA_60507_folding [cell envelope] -> r 1381 19 fwd complex [cytoplasm] | several | - | - | -
r_1381_19_rvs_complex_formation | KLMA_60507_folding [cell envelope] -> r 1381 19 rvs complex [cytoplasm] | several | - | - | -
r_1382_22_fwd_complex_formation | KLMA_60507_folding [cell envelope] -> r 1382 22 fwd complex [cytoplasm] | several | - | - | -
r_1382_22_rvs_complex_formation | KLMA_60507_folding [cell envelope] -> r 1382 22 rvs complex [cytoplasm] | several | - | - | -
r_1390_21_fwd_complex_formation | KLMA_60507_folding [cell envelope] -> r 1390 21 fwd complex [cytoplasm] | several | - | - | -
r_1390_21_rvs_complex_formation | KLMA_60507_folding [cell envelope] -> r 1390 21 rvs complex [cytoplasm] | several | - | - | -
r_1392_15_fwd_complex_formation | KLMA_60507_folding [cell envelope] -> r 1392 15 fwd complex [cytoplasm] | several | - | - | -
r_1392_15_rvs_complex_formation | KLMA_60507_folding [cell envelope] -> r 1392 15 rvs complex [cytoplasm] | several | - | - | -
r_1395_14_fwd_complex_formation | KLMA_60507_folding [cell envelope] -> r 1395 14 fwd complex [cytoplasm] | several | - | - | -
r_1395_14_rvs_complex_formation | KLMA_60507_folding [cell envelope] -> r 1395 14 rvs complex [cytoplasm] | several | - | - | -
r_1398_21_fwd_complex_formation | KLMA_60507_folding [cell envelope] -> r 1398 21 fwd complex [cytoplasm] | several | - | - | -
r_1398_21_rvs_complex_formation | KLMA_60507_folding [cell envelope] -> r 1398 21 rvs complex [cytoplasm] | several | - | - | -
r_1562_21_fwd_complex_formation | KLMA_60507_folding [cell envelope] -> r 1562 21 fwd complex [cytoplasm] | several | - | - | -
r_1562_21_rvs_complex_formation | KLMA_60507_folding [cell envelope] -> r 1562 21 rvs complex [cytoplasm] | several | - | - | -
r_1568_21_fwd_complex_formation | KLMA_60507_folding [cell envelope] -> r 1568 21 fwd complex [cytoplasm] | several | - | - | -
r_1568_21_rvs_complex_formation | KLMA_60507_folding [cell envelope] -> r 1568 21 rvs complex [cytoplasm] | several | - | - | -
r_1569_21_fwd_complex_formation | KLMA_60507_folding [cell envelope] -> r 1569 21 fwd complex [cytoplasm] | several | - | - | -
r_1569_21_rvs_complex_formation | KLMA_60507_folding [cell envelope] -> r 1569 21 rvs complex [cytoplasm] | several | - | - | -
KLMA_60515 Signal peptidase | H2O [cytoplasm] + KLMA 60515 translocate 3 [cytoplasm] -> KLMA_60515 [endoplasmic reticulum] + KLMA_60515_sp [endoplasmic reticulum] | several | - | - | -
KLMA_60515_ERNG_NG_OSTC_complex ER N-glycosylation | 2 Glucose(3)Mannose(9)GlucoseNAc(2)-PP-dolichol [endoplasmic reticulum] + KLMA_60515 [endoplasmic reticulum] -> 2 dolichyl phosphate[endoplasmic reticulum] + KLMA_60515_G3M9 [endoplasmic reticulum] | several | - | - | -
KLMA_60515_export sp to cytosol | KLMA_60515_sp [endoplasmic reticulum] -> KLMA 60515 sp [cytoplasm] | several | - | - | -
KLMA_60515_M9_Survaliancecplx formation of misfoled protein_Yos9p_Hrd1p_Hrd3p | 8 Ubiquitin for Transfer [cytoplasm] + KLMA_60515_M9_misf_G5 [endoplasmic reticulum] -> 8 Ubiquitin [cytoplasm] + KLMA 60515 M9 misf G6 [cytoplasm] | several | - | - | -
KLMA 60515 M9 ERAD sec Dsk2p Rad23p Png1p Uba1p complex | KLMA 60515 M9 misf G6 [cytoplasm] -> 4 N-acetyl-alpha-D-glucosamine 1-phosphate [cytoplasm] + 14 D-mannose [endoplasmic reticulum] + KLMA 60515 misfolding [cytoplasm] | several | - | - | -
KLMA 60515 M8 GNG M3GNA4G2S2 mature transportFromGolgiToOthercompartment | KLMA 60515 M8 GNG M3GNA4G2S2 mature[Golgi] [Golgi] -> KLMA 60515 folding [mitochondrion] | several | - | - | -
r_0383_fwd_complex_formation | KLMA 60515 folding [mitochondrion] -> r 0383 fwd complex [cytoplasm] | several | - | - | -
r_0383_rvs_complex_formation | KLMA 60515 folding [mitochondrion] -> r 0383 rvs complex [cytoplasm] | several | - | - | -
KLMA_60520 Signal peptidase | H2O [cytoplasm] + KLMA 60520 translocate 3 [cytoplasm] -> KLMA_60520 [endoplasmic reticulum] + KLMA_60520_sp [endoplasmic reticulum] | several | - | - | -
KLMA_60520_ERNG_NG_OSTC_complex ER N-glycosylation | 5 Glucose(3)Mannose(9)GlucoseNAc(2)-PP-dolichol [endoplasmic reticulum] + KLMA_60520 [endoplasmic reticulum] -> 5 dolichyl phosphate[endoplasmic reticulum] + KLMA_60520_G3M9 [endoplasmic reticulum] | several | - | - | -
KLMA_60520_export sp to cytosol | KLMA_60520_sp [endoplasmic reticulum] -> KLMA 60520 sp [cytoplasm] | several | - | - | -
KLMA_60520_M9_Survaliancecplx formation of misfoled protein_Yos9p_Hrd1p_Hrd3p | 8 Ubiquitin for Transfer [cytoplasm] + KLMA_60520_M9_misf_G5 [endoplasmic reticulum] -> 8 Ubiquitin [cytoplasm] + KLMA 60520 M9 misf G6 [cytoplasm] | several | - | - | -
KLMA 60520 M9 ERAD sec Dsk2p Rad23p Png1p Uba1p complex | KLMA 60520 M9 misf G6 [cytoplasm] -> 10 N-acetyl-alpha-D-glucosamine 1-phosphate [cytoplasm] + 35 D-mannose [endoplasmic reticulum] + KLMA 60520 misfolding [cytoplasm] | several | - | - | -
KLMA 60520 M8 GNG M3GNA4G2S2 mature LDSV Arf1p Sec3p Sec5p Sec6p Sec8p Sec10p Sec15p Exo70p Exo84p Sec4p Chc1p Clc1p | H2O [cytoplasm] + GTP [cytoplasm] + KLMA 60520 M8 GNG M3GNA4G2S2 mature[Golgi] [Golgi] -> H+ [cytoplasm] + phosphate [cytoplasm] + GDP [cytoplasm] + KLMA_60520_folding [cell envelope] | several | - | - | -
r_1176_2_fwd_complex_formation | KLMA_60520_folding [cell envelope] -> r 1176 2 fwd complex [cytoplasm] | several | - | - | -
r_1176_2_rvs_complex_formation | KLMA_60520_folding [cell envelope] -> r 1176 2 rvs complex [cytoplasm] | several | - | - | -
Importing KLMA_60527 into m | KLMA 60527 peptide [cytoplasm] -> KLMA 60527 peptide [mitochondrion] | several | - | - | -
export KLMA_60527 subunit from m | KLMA 60527 subunit [mitochondrion] -> KLMA 60527 subunit [cytoplasm] | several | - | - | -
Importing KLMA_60529 into m | KLMA 60529 peptide [cytoplasm] -> KLMA 60529 peptide [mitochondrion] | several | - | - | -
export KLMA_60529 subunit from m | KLMA 60529 subunit [mitochondrion] -> KLMA 60529 subunit [cytoplasm] | several | - | - | -
KLMA_60531_Post_translation_PSTA_sec_BIP_NEFS_complex | 8 ATP [cytoplasm] + 8 H2O [cytoplasm] + KLMA 60531 translocate 3 [cytoplasm] -> 8 H+ [cytoplasm] + 8 ADP [cytoplasm] + 8 phosphate [cytoplasm] + KLMA_60531 [endoplasmic reticulum] | several | - | - | -
KLMA_60531_Survaliancecplx formation of misfoled protein_Yos9p_Hrd1p_Hrd3p | 8 Ubiquitin for Transfer [cytoplasm] + KLMA_60531_misf_G5 [endoplasmic reticulum] -> 8 Ubiquitin [cytoplasm] + KLMA 60531 misf G6 [cytoplasm] | several | - | - | -
KLMA 60531 mature LDSV Arf1p Sec3p Sec5p Sec6p Sec8p Sec10p Sec15p Exo70p Exo84p Sec4p Chc1p Clc1p | H2O [cytoplasm] + GTP [cytoplasm] + KLMA 60531 mature[Golgi] [Golgi] -> H+ [cytoplasm] + phosphate [cytoplasm] + GDP [cytoplasm] + KLMA_60531_folding [cell envelope] | several | - | - | -
r_1405_2_fwd_complex_formation | KLMA_60531_folding [cell envelope] -> r 1405 2 fwd complex [cytoplasm] | several | - | - | -
r_1405_2_rvs_complex_formation | KLMA_60531_folding [cell envelope] -> r 1405 2 rvs complex [cytoplasm] | several | - | - | -
r_1406_2_fwd_complex_formation | KLMA_60531_folding [cell envelope] -> r 1406 2 fwd complex [cytoplasm] | several | - | - | -
r_1406_2_rvs_complex_formation | KLMA_60531_folding [cell envelope] -> r 1406 2 rvs complex [cytoplasm] | several | - | - | -
r_1407_2_fwd_complex_formation | KLMA_60531_folding [cell envelope] -> r 1407 2 fwd complex [cytoplasm] | several | - | - | -
r_1407_2_rvs_complex_formation | KLMA_60531_folding [cell envelope] -> r 1407 2 rvs complex [cytoplasm] | several | - | - | -
r_1408_2_fwd_complex_formation | KLMA_60531_folding [cell envelope] -> r 1408 2 fwd complex [cytoplasm] | several | - | - | -
r_1408_2_rvs_complex_formation | KLMA_60531_folding [cell envelope] -> r 1408 2 rvs complex [cytoplasm] | several | - | - | -
r_1409_2_fwd_complex_formation | KLMA_60531_folding [cell envelope] -> r 1409 2 fwd complex [cytoplasm] | several | - | - | -
r_1409_2_rvs_complex_formation | KLMA_60531_folding [cell envelope] -> r 1409 2 rvs complex [cytoplasm] | several | - | - | -
r_1410_1_fwd_complex_formation | KLMA_60531_folding [cell envelope] -> r 1410 1 fwd complex [cytoplasm] | several | - | - | -
r_1410_1_rvs_complex_formation | KLMA_60531_folding [cell envelope] -> r 1410 1 rvs complex [cytoplasm] | several | - | - | -
r_1411_1_fwd_complex_formation | KLMA_60531_folding [cell envelope] -> r 1411 1 fwd complex [cytoplasm] | several | - | - | -
r_1411_1_rvs_complex_formation | KLMA_60531_folding [cell envelope] -> r 1411 1 rvs complex [cytoplasm] | several | - | - | -
r_1412_2_fwd_complex_formation | KLMA_60531_folding [cell envelope] -> r 1412 2 fwd complex [cytoplasm] | several | - | - | -
r_1412_2_rvs_complex_formation | KLMA_60531_folding [cell envelope] -> r 1412 2 rvs complex [cytoplasm] | several | - | - | -
r_1413_2_fwd_complex_formation | KLMA_60531_folding [cell envelope] -> r 1413 2 fwd complex [cytoplasm] | several | - | - | -
r_1413_2_rvs_complex_formation | KLMA_60531_folding [cell envelope] -> r 1413 2 rvs complex [cytoplasm] | several | - | - | -
r_1418_3_fwd_complex_formation | KLMA_60531_folding [cell envelope] -> r 1418 3 fwd complex [cytoplasm] | several | - | - | -
r_1418_3_rvs_complex_formation | KLMA_60531_folding [cell envelope] -> r 1418 3 rvs complex [cytoplasm] | several | - | - | -
r_1419_2_fwd_complex_formation | KLMA_60531_folding [cell envelope] -> r 1419 2 fwd complex [cytoplasm] | several | - | - | -
r_1419_2_rvs_complex_formation | KLMA_60531_folding [cell envelope] -> r 1419 2 rvs complex [cytoplasm] | several | - | - | -
r_1423_3_fwd_complex_formation | KLMA_60531_folding [cell envelope] -> r 1423 3 fwd complex [cytoplasm] | several | - | - | -
r_1423_3_rvs_complex_formation | KLMA_60531_folding [cell envelope] -> r 1423 3 rvs complex [cytoplasm] | several | - | - | -
r_1424_3_fwd_complex_formation | KLMA_60531_folding [cell envelope] -> r 1424 3 fwd complex [cytoplasm] | several | - | - | -
r_1424_3_rvs_complex_formation | KLMA_60531_folding [cell envelope] -> r 1424 3 rvs complex [cytoplasm] | several | - | - | -
r_1425_4_fwd_complex_formation | KLMA_60531_folding [cell envelope] -> r 1425 4 fwd complex [cytoplasm] | several | - | - | -
r_1425_4_rvs_complex_formation | KLMA_60531_folding [cell envelope] -> r 1425 4 rvs complex [cytoplasm] | several | - | - | -
r_1428_1_fwd_complex_formation | KLMA_60531_folding [cell envelope] -> r 1428 1 fwd complex [cytoplasm] | several | - | - | -
r_1428_1_rvs_complex_formation | KLMA_60531_folding [cell envelope] -> r 1428 1 rvs complex [cytoplasm] | several | - | - | -
r_1429_2_fwd_complex_formation | KLMA_60531_folding [cell envelope] -> r 1429 2 fwd complex [cytoplasm] | several | - | - | -
r_1429_2_rvs_complex_formation | KLMA_60531_folding [cell envelope] -> r 1429 2 rvs complex [cytoplasm] | several | - | - | -
r_1430_2_fwd_complex_formation | KLMA_60531_folding [cell envelope] -> r 1430 2 fwd complex [cytoplasm] | several | - | - | -
r_1430_2_rvs_complex_formation | KLMA_60531_folding [cell envelope] -> r 1430 2 rvs complex [cytoplasm] | several | - | - | -
r_1431_2_fwd_complex_formation | KLMA_60531_folding [cell envelope] -> r 1431 2 fwd complex [cytoplasm] | several | - | - | -
r_1431_2_rvs_complex_formation | KLMA_60531_folding [cell envelope] -> r 1431 2 rvs complex [cytoplasm] | several | - | - | -
r_1432_2_fwd_complex_formation | KLMA_60531_folding [cell envelope] -> r 1432 2 fwd complex [cytoplasm] | several | - | - | -
r_1432_2_rvs_complex_formation | KLMA_60531_folding [cell envelope] -> r 1432 2 rvs complex [cytoplasm] | several | - | - | -
r_1433_2_fwd_complex_formation | KLMA_60531_folding [cell envelope] -> r 1433 2 fwd complex [cytoplasm] | several | - | - | -
r_1433_2_rvs_complex_formation | KLMA_60531_folding [cell envelope] -> r 1433 2 rvs complex [cytoplasm] | several | - | - | -
r_1437_2_fwd_complex_formation | KLMA_60531_folding [cell envelope] -> r 1437 2 fwd complex [cytoplasm] | several | - | - | -
r_1437_2_rvs_complex_formation | KLMA_60531_folding [cell envelope] -> r 1437 2 rvs complex [cytoplasm] | several | - | - | -
r_1438_1_fwd_complex_formation | KLMA_60531_folding [cell envelope] -> r 1438 1 fwd complex [cytoplasm] | several | - | - | -
r_1438_1_rvs_complex_formation | KLMA_60531_folding [cell envelope] -> r 1438 1 rvs complex [cytoplasm] | several | - | - | -
r_1439_1_fwd_complex_formation | KLMA_60531_folding [cell envelope] -> r 1439 1 fwd complex [cytoplasm] | several | - | - | -
r_1439_1_rvs_complex_formation | KLMA_60531_folding [cell envelope] -> r 1439 1 rvs complex [cytoplasm] | several | - | - | -
r_1440_1_fwd_complex_formation | KLMA_60531_folding [cell envelope] -> r 1440 1 fwd complex [cytoplasm] | several | - | - | -
r_1440_1_rvs_complex_formation | KLMA_60531_folding [cell envelope] -> r 1440 1 rvs complex [cytoplasm] | several | - | - | -
r_1442_2_fwd_complex_formation | KLMA_60531_folding [cell envelope] -> r 1442 2 fwd complex [cytoplasm] | several | - | - | -
r_1442_2_rvs_complex_formation | KLMA_60531_folding [cell envelope] -> r 1442 2 rvs complex [cytoplasm] | several | - | - | -
Importing KLMA_60541 into m | KLMA 60541 peptide [cytoplasm] -> KLMA 60541 peptide [mitochondrion] | several | - | - | -
export KLMA_60541 subunit from m | KLMA 60541 subunit [mitochondrion] -> KLMA 60541 subunit [cytoplasm] | several | - | - | -
KLMA_60542_Post_translation_PSTA_sec_BIP_NEFS_complex | 7 ATP [cytoplasm] + 7 H2O [cytoplasm] + KLMA 60542 translocate 3 [cytoplasm] -> 7 H+ [cytoplasm] + 7 ADP [cytoplasm] + 7 phosphate [cytoplasm] + KLMA_60542 [endoplasmic reticulum] | several | - | - | -
KLMA_60542_Survaliancecplx formation of misfoled protein_Yos9p_Hrd1p_Hrd3p | 8 Ubiquitin for Transfer [cytoplasm] + KLMA_60542_misf_G5 [endoplasmic reticulum] -> 8 Ubiquitin [cytoplasm] + KLMA 60542 misf G6 [cytoplasm] | several | - | - | -
KLMA 60542 mature GLER COPI formation Arf1p Gea1p Gea2p Rer1p Erd2p Cop1p Sec26p Sec27p Sec21p Ret2p Sec28p Ret3p | 2 H2O [cytoplasm] + 2 GTP [cytoplasm] + KLMA 60542 mature[Golgi] [Golgi] -> 2 H+ [cytoplasm] + 2 phosphate [cytoplasm] + 2 GDP [cytoplasm] + KLMA 60542 mature COPI G1 [cytoplasm] | several | - | - | -
KLMA 60542 mature GLER COPI uncoating and fission Rer1p Ret2p Cop1p Sec27p Sec21p Bet1p | KLMA 60542 mature COPI G1 [cytoplasm] -> KLMA_60542_mature [endoplasmic reticulum] | several | - | - | -
KLMA_60553 Signal peptidase | H2O [cytoplasm] + KLMA 60553 translocate 3 [cytoplasm] -> KLMA_60553 [endoplasmic reticulum] + KLMA_60553_sp [endoplasmic reticulum] | several | - | - | -
KLMA_60553_OG_EROG_Pmt2p_Pmt5p_Pmt1p_Pmt6p_Pmt4p_Pmt3p_complex ER O-glycosylation | dolichyl D-mannosyl phosphate [endoplasmic reticulum] + KLMA_60553 [endoplasmic reticulum] -> dolichyl phosphate[endoplasmic reticulum] + KLMA_60553_OG_M1 [endoplasmic reticulum] | several | - | - | -
KLMA_60553_export sp to cytosol | KLMA_60553_sp [endoplasmic reticulum] -> KLMA 60553 sp [cytoplasm] | several | - | - | -
KLMA_60553_OG_M1_Survaliancecplx formation of misfoled protein_Yos9p_Hrd1p_Hrd3p | 8 Ubiquitin for Transfer [cytoplasm] + KLMA_60553_OG_M1_misf_G5 [endoplasmic reticulum] -> 8 Ubiquitin [cytoplasm] + KLMA 60553 OG M1 misf G6 [cytoplasm] | several | - | - | -
KLMA 60553 OG M1 ERAD sec Dsk2p Rad23p Png1p Uba1p complex | KLMA 60553 OG M1 misf G6 [cytoplasm] -> D-mannose [endoplasmic reticulum] + KLMA 60553 misfolding [cytoplasm] | several | - | - | -

Subsystem: Transport